EMBL GEMs Paludibacter propionicigenes WB4: Nucleotide Salvage Pathway
Organism: Paludibacter propionicigenes WB4
91 reactions and 43 genes.
The model file names no subsystems; reactions are grouped by the subsystem or pathway that their identifiers have in BiGG, VMH, KEGG or MetaCyc, so a group may be only a fragment of its pathway.

1. Adenylate kinase (ADK1), EC 2.7.4.3
   AMP + ATP <=> 2 ADP  (cytosol)
   Genes: WP_013445846.1

2. Adentylate kinase (GTP) (ADK3), EC 2.7.4.4
   AMP + GTP <=> ADP + GDP  (cytosol)
   Genes: WP_013444208.1 or WP_013445846.1

3. AMP nucleosidase (AMPN), EC 3.2.2.4
   AMP + H2O => Adenine + Alpha-D-Ribose 5-phosphate  (cytosol)
   Genes: WP_013444255.1

4. Adenine deaminase (ADD), EC 3.5.4.2
   Adenine + H+ + H2O => Hypoxanthine + Ammonium  (cytosol)
   Genes: WP_013444005.1 or WP_013444895.1

5. Hypoxanthine phosphoribosyltransferase (Hypoxanthine) (HXPRT), EC 2.4.2.8
   Hypoxanthine + 5-Phospho-alpha-D-ribose 1-diphosphate => IMP + Diphosphate  (cytosol)
   Genes: WP_013445845.1

6. 5'-nucleotidase (IMP) (NTD11), EC 3.1.3.5
   H2O + IMP => Inosine + Phosphate  (cytosol)
   Genes: WP_013445347.1 or WP_013446524.1

7. Purine-nucleoside phosphorylase (Inosine) (PUNP5), EC 2.4.2.15
   Inosine + Phosphate <=> Hypoxanthine + Alpha-D-Ribose 1-phosphate  (cytosol)
   Genes: WP_013445693.1

8. Purine-nucleoside phosphorylase (Deoxyinosine) (PUNP6), EC 2.4.2.4
   Deoxyinosine + Phosphate <=> 2-Deoxy-D-ribose 1-phosphate + Hypoxanthine  (cytosol)
   Genes: WP_013445693.1

9. Purine-nucleoside phosphorylase (Deoxyadenosine) (PUNP2), EC 2.4.2.1
   Deoxyadenosine + Phosphate <=> 2-Deoxy-D-ribose 1-phosphate + Adenine  (cytosol)
   Genes: WP_013445693.1

10. Purine-nucleoside phosphorylase (Deoxyguanosine) (PUNP4), EC 2.4.2.4
   Deoxyguanosine + Phosphate <=> 2-Deoxy-D-ribose 1-phosphate + Guanine  (cytosol)
   Genes: WP_013445693.1

11. Guanine deaminase (GUAD), EC 3.5.4.3
   Guanine + H+ + H2O => Ammonium + Xanthine  (cytosol)
   Genes: WP_013444338.1

12. Purine-nucleoside phosphorylase (Xanthosine) (PUNP7), EC 2.4.2.1
   Phosphate + Xanthosine <=> Alpha-D-Ribose 1-phosphate + Xanthine  (cytosol)
   Genes: WP_013445693.1

13. Purine-nucleoside phosphorylase (Adenosine) (PUNP1), EC 2.4.2.1
   Adenosine + Phosphate <=> Adenine + Alpha-D-Ribose 1-phosphate  (cytosol)
   Genes: WP_013445693.1

14. Adenine phosphoribosyltransferase (ADPT), EC 2.4.2.8
   Adenine + 5-Phospho-alpha-D-ribose 1-diphosphate => AMP + Diphosphate  (cytosol)
   Genes: WP_013445205.1

15. Purine-nucleoside phosphorylase (Guanosine) (PUNP3), EC 2.4.2.15
   Guanosine + Phosphate <=> Guanine + Alpha-D-Ribose 1-phosphate  (cytosol)
   Genes: WP_013445693.1

16. Guanine phosphoribosyltransferase (GUAPRT), EC 2.4.2.8
   Guanine + 5-Phospho-alpha-D-ribose 1-diphosphate => GMP + Diphosphate  (cytosol)
   Genes: WP_013445845.1

17. Guanylate kinase (GMP:ATP) (GK1), EC 2.7.4.8
   ATP + GMP <=> ADP + GDP  (cytosol)
   Genes: WP_013444208.1

18. 5'-nucleotidase (GMP) (NTD9), EC 3.1.3.5
   GMP + H2O => Guanosine + Phosphate  (cytosol)
   Genes: WP_013445347.1 or WP_013445348.1 or WP_013446524.1

19. Pyrimidine-nucleoside phosphorylase (uracil) (PYNP2r), EC 2.4.2.3
   Phosphate + Uridine <=> Alpha-D-Ribose 1-phosphate + Uracil  (cytosol)
   Genes: WP_013443953.1

20. Uracil phosphoribosyltransferase (UPPRT), EC 2.4.2.9
   5-Phospho-alpha-D-ribose 1-diphosphate + Uracil => Diphosphate + UMP  (cytosol)
   Genes: WP_013445557.1

21. 5'-nucleotidase (UMP) (NTD2), EC 3.1.3.5
   H2O + UMP => Phosphate + Uridine  (cytosol)
   Genes: WP_013445347.1 or WP_013445348.1 or WP_013445859.1 or WP_013446524.1

22. Uridine kinase  ATPUridine (URIK1), EC 2.7.1.48
   ATP + Uridine => ADP + H+ + UMP  (cytosol)
   Genes: WP_013444714.1 or WP_013445684.1

23. UMP kinase (UMPK), EC 2.7.4.4
   ATP + UMP <=> ADP + UDP  (cytosol)
   Genes: WP_013445988.1 or WP_013446294.1

24. Uridine kinase (GTP:Uridine) (URIK2), EC 2.7.1.48
   GTP + Uridine => GDP + H+ + UMP  (cytosol)
   Genes: WP_013444714.1 or WP_013445684.1

25. Ap4A synthetase (AP4AS), EC 2.7.7
   2 ATP + H+ => P1,P4-Bis(5'-adenosyl) tetraphosphate + Diphosphate  (cytosol)
   Genes: WP_013446544.1

26. Ap4A hydrolase (AP4AH), EC 3.6.1.41
   P1,P4-Bis(5'-adenosyl) tetraphosphate + H2O => 2 ADP + 2 H+  (cytosol)

27. ATP amine hydrolysis (spontaneous) (ATPHs), EC 3.5.4.18
   ATP + H+ + H2O => ITP + Ammonium  (cytosol)
   Genes: none (spontaneous)

28. Adentylate kinase (ITP) (ADK4)
   AMP + ITP <=> ADP + IDP  (cytosol)
   Genes: WP_013445846.1

29. Nucleoside-triphosphatase (ITP) (NTP10), EC 3.6.1.5
   H2O + ITP => H+ + IDP + Phosphate  (cytosol)
   Genes: WP_013445990.1

30. Nucleoside triphosphate pyrophosphorylase (itp) (NTPP9), EC 3.6.1.8
   H2O + ITP => H+ + IMP + Diphosphate  (cytosol)
   Genes: WP_013444569.1 or WP_013445866.1

31. CMP nucleosidase (CMPN), EC 3.2.2.10
   CMP + H2O => Cytosine + Alpha-D-Ribose 5-phosphate  (cytosol)

32. Cytosine deaminase (CSND), EC 3.5.4.1
   Cytosine + H+ + H2O => Ammonium + Uracil  (cytosol)
   Genes: WP_013445532.1

33. Cytidylate kinase (CMP) (CYTK1), EC 2.7.4.25
   ATP + CMP <=> ADP + CDP  (cytosol)
   Genes: WP_013446294.1

34. Nucleoside-diphosphate kinase (ATP:CDP) (NDPK3), EC 2.7.4.6
   ATP + CDP <=> ADP + CTP  (cytosol)
   Genes: WP_013445891.1

35. Nucleoside-triphosphatase (CTP) (NTP5), EC 3.6.1.5
   CTP + H2O => CDP + H+ + Phosphate  (cytosol)
   Genes: WP_013445990.1

36. Ribonucleoside-diphosphate reductase (CDP) (RNDR3), EC 1.17.4.1
   CDP + Reduced thioredoxin => DCDP + H2O + Oxidized thioredoxin  (cytosol)
   Genes: WP_013444135.1 or WP_013445299.1

37. Cytidylate kinase (dCMP) (CYTK2), EC 2.7.4.25
   ATP + DCMP <=> ADP + DCDP  (cytosol)
   Genes: WP_013446294.1

38. Nucleoside-diphosphate kinase (ATP:dCDP) (NDPK7), EC 2.7.4.6
   ATP + DCDP <=> ADP + DCTP  (cytosol)
   Genes: WP_013445891.1

39. DCTP deaminase (DCTPD), EC 3.5.4.13
   DCTP + H+ + H2O => DUTP + Ammonium  (cytosol)
   Genes: WP_013446505.1

40. DUTP diphosphatase (DUTPDP), EC 3.6.1.23
   DUTP + H2O => DUMP + H+ + Diphosphate  (cytosol)
   Genes: WP_013444569.1 or WP_013445527.1

41. 5'-nucleotidase (dUMP) (NTD1), EC 3.1.3.89
   DUMP + H2O => Deoxyuridine + Phosphate  (cytosol)
   Genes: WP_013445348.1 or WP_013445859.1 or WP_013446524.1

42. Deoxyuridine kinase (ATP:Deoxyuridine) (DURIK1), EC 2.7.1.21
   ATP + Deoxyuridine => ADP + DUMP + H+  (cytosol)
   Genes: WP_013445856.1

43. Thymidylate synthase (TMDS), EC 2.1.1.45
   DUMP + 5,10-Methylenetetrahydrofolate => 7,8-Dihydrofolate + DTMP  (cytosol)
   Genes: WP_013444381.1

44. DTMP kinase (DTMPK), EC 2.7.4.9
   ATP + DTMP <=> ADP + DTDP  (cytosol)

45. Nucleoside-diphosphate kinase (ATP:dTDP) (NDPK4), EC 2.7.4.6
   ATP + DTDP <=> ADP + DTTP  (cytosol)
   Genes: WP_013445891.1

46. Nucleoside triphosphate pyrophosphorylase (dttp) (NTPP7), EC 3.6.1.19
   DTTP + H2O => DTMP + H+ + Diphosphate  (cytosol)
   Genes: WP_013444569.1

47. 5'-nucleotidase (dTMP) (NTD5), EC 3.1.3.89
   DTMP + H2O => Phosphate + Thymidine  (cytosol)
   Genes: WP_013445348.1 or WP_013445859.1 or WP_013446524.1

48. Thymidine kinase (ATP:thymidine) (TMDK1), EC 2.7.1.21
   ATP + Thymidine => ADP + DTMP + H+  (cytosol)
   Genes: WP_013445856.1

49. Uridylate kinase (dUMP) (URIDK2r), EC 2.7.4.9
   ATP + DUMP <=> ADP + DUDP  (cytosol)
   Genes: WP_013445988.1 or WP_013446294.1

50. Nucleoside-diphosphate kinase (ATP:dUDP) (NDPK6), EC 2.7.4.6
   ATP + DUDP <=> ADP + DUTP  (cytosol)
   Genes: WP_013445891.1

51. Nucleoside triphosphate pyrophosphorylase (dctp) (NTPP3), EC 3.6.1.65
   DCTP + H2O => DCMP + H+ + Diphosphate  (cytosol)
   Genes: WP_013444569.1

52. 5'-nucleotidase (dCMP) (NTD3), EC 3.1.3.89
   DCMP + H2O => Deoxycytidine + Phosphate  (cytosol)
   Genes: WP_013445348.1 or WP_013446524.1

53. Deoxycytidine deaminase (DCYTD), EC 3.5.4.5
   Deoxycytidine + H+ + H2O => Deoxyuridine + Ammonium  (cytosol)
   Genes: WP_013444505.1

54. Nucleoside triphosphate pyrophosphorylase (ctp) (NTPP4), EC 3.6.1.8
   CTP + H2O => CMP + H+ + Diphosphate  (cytosol)
   Genes: WP_013444569.1

55. Ribonucleoside triphosphate reductase  CTP (RNTR3), EC 1.17.4.2
   CTP + Reduced thioredoxin => DCTP + H2O + Oxidized thioredoxin  (cytosol)
   Genes: WP_013444105.1

56. Diguanylate cyclase (DGUNC)
   2 GTP => 2 Diphosphate + Cyclic diguanosine monophosphate  (cytosol)
   Genes: WP_013445207.1 or WP_013445238.1 or WP_013445578.1 or WP_013445673.1 or WP_013446167.1 or WP_041620340.1

57. GTP amine hydrolysis (spontaneous) (GTPHs)
   GTP + H+ + H2O => Ammonium + XTP  (cytosol)
   Genes: none (spontaneous)

58. Nucleoside triphosphate pyrophosphorylase (xtp) (NTPP11), EC 3.6.1.66
   H2O + XTP => H+ + Diphosphate + Xanthosine 5'-phosphate  (cytosol)
   Genes: WP_013445866.1

59. 5'-nucleotidase (XMP) (NTD10), EC 3.1.3.5
   H2O + Xanthosine 5'-phosphate => Phosphate + Xanthosine  (cytosol)
   Genes: WP_013445347.1 or WP_013445348.1 or WP_013446524.1

60. Linear diguanylate phosphodiesterase (LDGUNPD)
   H2O + 5-Phosphoguanylyl(3->5)guanosine => 2 GMP + H+  (cytosol)

61. Nucleoside-diphosphate kinase (ATP:GDP) (NDPK1), EC 2.7.4.6
   ATP + GDP <=> ADP + GTP  (cytosol)
   Genes: WP_013445891.1

62. Nucleoside-diphosphate kinase (ATP:UDP) (NDPK2), EC 2.7.4.6
   ATP + UDP <=> ADP + UTP  (cytosol)
   Genes: WP_013445891.1

63. Nucleoside triphosphate pyrophosphorylase (utp) (NTPP8), EC 3.6.1.8
   H2O + UTP => H+ + Diphosphate + UMP  (cytosol)
   Genes: WP_013444569.1

64. Ribonucleoside triphosphate reductase  UTP (RNTR4), EC 1.17.4.2
   Reduced thioredoxin + UTP => DUTP + H2O + Oxidized thioredoxin  (cytosol)
   Genes: WP_013444105.1

65. Nicotinate-nucleotide adenylyltransferase (NNATr), EC 2.7.7.18
   ATP + H+ + Nicotinate D-ribonucleotide <=> Deamino-NAD+ + Diphosphate  (cytosol)
   Genes: WP_013444209.1 or WP_013446302.1

66. 5'-nucleotidase (CMP) (NTD4), EC 3.1.3.91
   CMP + H2O => Cytidine + Phosphate  (cytosol)
   Genes: WP_013445347.1 or WP_013445348.1 or WP_013446524.1

67. Cytidine deaminase (CYTD), EC 3.5.4.5
   Cytidine + H+ + H2O => Ammonium + Uridine  (cytosol)
   Genes: WP_013444505.1

68. ATP:cytidine 5'-phosphotransferase (CYTDK1), EC 2.7.1.48
   ATP + Cytidine => ADP + CMP + H+  (cytosol)
   Genes: WP_013444714.1

69. Cytidine kinase (GTP) (CYTDK2), EC 2.7.1.48
   Cytidine + GTP => CMP + GDP + H+  (cytosol)
   Genes: WP_013444714.1 or WP_013445684.1

70. 5'-nucleotidase (AMP) (NTD7), EC 3.1.3.5
   AMP + H2O => Adenosine + Phosphate  (cytosol)
   Genes: WP_013445347.1 or WP_013445348.1 or WP_013446524.1

71. Adenosine kinase (ADNK1), EC 2.7.1.74
   Adenosine + ATP => ADP + AMP + H+  (cytosol)
   Genes: WP_013445846.1

72. Nucleoside-triphosphatase (GTP) (NTP3), EC 3.6.5.6
   GTP + H2O => GDP + H+ + Phosphate  (cytosol)
   Genes: WP_013445990.1

73. Nucleoside triphosphate pyrophosphorylase (gtp) (NTPP2), EC 3.6.1.8
   GTP + H2O => GMP + H+ + Diphosphate  (cytosol)
   Genes: WP_013444569.1

74. Nucleoside triphosphate pyrophosphorylase (atp) (NTPP6), EC 3.6.1.8
   ATP + H2O => AMP + H+ + Diphosphate  (cytosol)
   Genes: WP_013444569.1

75. Ribonucleoside-diphosphate reductase (ADP) (RNDR1), EC 1.17.4.1
   ADP + Reduced thioredoxin => DADP + H2O + Oxidized thioredoxin  (cytosol)
   Genes: WP_013444135.1 or WP_013445299.1

76. Deoxyadenylate kinase (DADK), EC 2.7.4.3
   ATP + DAMP <=> ADP + DADP  (cytosol)
   Genes: WP_013445846.1 or WP_041620088.1

77. Nucleoside-diphosphate kinase (ATP:dADP) (NDPK8), EC 2.7.4.6
   ATP + DADP <=> ADP + DATP  (cytosol)
   Genes: WP_013445891.1

78. DATP amine hydrolysis (spontaneous) (DATPHs)
   DATP + H+ + H2O => DITP + Ammonium  (cytosol)
   Genes: none (spontaneous)

79. Nucleoside triphosphate pyrophosphorylase (ditp) (NTPP10), EC 3.6.1.66
   DITP + H2O => DIMP + H+ + Diphosphate  (cytosol)
   Genes: WP_013444569.1 or WP_013445866.1

80. 5'-nucleotidase (dIMP) (NTD12)
   DIMP + H2O => Deoxyinosine + Phosphate  (cytosol)
   Genes: WP_013446524.1

81. Nucleoside triphosphate pyrophosphorylase (datp) (NTPP5), EC 3.6.1.19
   DATP + H2O => DAMP + H+ + Diphosphate  (cytosol)
   Genes: WP_013444569.1

82. 5'-nucleotidase (dAMP) (NTD6), EC 3.1.3.89
   DAMP + H2O => Deoxyadenosine + Phosphate  (cytosol)
   Genes: WP_013445348.1 or WP_013446524.1

83. Ribonucleoside-diphosphate reductase (GDP) (RNDR2), EC 1.17.4.1
   GDP + Reduced thioredoxin => DGDP + H2O + Oxidized thioredoxin  (cytosol)
   Genes: WP_013444135.1 or WP_013445299.1

84. Deoxyguanylate kinase (dGMP:ATP) (DGK1), EC 2.7.4.8
   ATP + DGMP <=> ADP + DGDP  (cytosol)
   Genes: WP_013444208.1

85. Nucleoside-diphosphate kinase (ATP:dGDP) (NDPK5), EC 2.7.4.6
   ATP + DGDP <=> ADP + DGTP  (cytosol)
   Genes: WP_013445891.1

86. Nucleoside triphosphate pyrophosphorylase (dgtp) (NTPP1), EC 3.6.1.19
   DGTP + H2O => DGMP + H+ + Diphosphate  (cytosol)
   Genes: WP_013444569.1

87. 5'-nucleotidase (dGMP) (NTD8), EC 3.1.3.89
   DGMP + H2O => Deoxyguanosine + Phosphate  (cytosol)
   Genes: WP_013445348.1 or WP_013446524.1

88. Nucleoside triphosphate tripolyhydrolase (NTPTP1), EC 3.1.5.1
   DGTP + H2O => Deoxyguanosine + Inorganic triphosphate  (cytosol)
   Genes: WP_013445488.1

89. Ribonucleoside-diphosphate reductase (UDP) (RNDR4), EC 1.17.4.1
   Reduced thioredoxin + UDP => DUDP + H2O + Oxidized thioredoxin  (cytosol)
   Genes: WP_013444135.1 or WP_013445299.1

90. Ribonucleoside triphosphate reductase  ATP (RNTR1), EC 1.17.4.2
   ATP + Reduced thioredoxin => DATP + H2O + Oxidized thioredoxin  (cytosol)
   Genes: WP_013444105.1

91. Ribonucleoside triphosphate reductase  GTP (RNTR2), EC 1.17.4.2
   GTP + Reduced thioredoxin => DGTP + H2O + Oxidized thioredoxin  (cytosol)
   Genes: WP_013444105.1

Genes: WP_013444005.1, WP_013444895.1, WP_013445846.1, WP_013444208.1, WP_013445205.1, WP_013444255.1, WP_013446544.1, WP_013445532.1, WP_013444505.1, WP_013444714.1, WP_013445684.1, WP_013446294.1, WP_041620088.1, WP_013446505.1, WP_013445207.1, WP_013445238.1, WP_013445578.1, WP_013445673.1, WP_013446167.1, WP_041620340.1, WP_013445856.1, WP_013444569.1, WP_013445527.1, WP_013444338.1, WP_013445845.1, WP_013445891.1, WP_013444209.1, WP_013446302.1, WP_013445348.1, WP_013445859.1, WP_013446524.1, WP_013445347.1, WP_013445990.1, WP_013445866.1, WP_013445488.1, WP_013445693.1, WP_013443953.1, WP_013444135.1, WP_013445299.1, WP_013444105.1, WP_013444381.1, WP_013445988.1, WP_013445557.1